AGORA2 Streptococcus mutans TCI 86: Transport, extracellular
Organism: Streptococcus mutans TCI 86
147 reactions and 94 genes.

1. 4-aminobenzoic acid transport via proton symport
   4-Aminobenzoate [extracellular space] + H+ [extracellular space] -> 4-Aminobenzoate [cytosol] + H+ [cytosol]

2. Acetaldehyde Reversible Transport
   Acetaldehyde [extracellular space] <-> Acetaldehyde [cytosol]

3. N-acetylglucosamine transport via proton symport irreversible
   N-acetyl-D-glucosamine [extracellular space] + H+ [extracellular space] -> N-acetyl-D-glucosamine [cytosol] + H+ [cytosol]

4. N-Acetyl-D-glucosamine transport via PEP:Pyr PTS, EC 2.7.1.69
   N-acetyl-D-glucosamine [extracellular space] + Phosphoenolpyruvate [cytosol] -> N-acetyl-D-glucosamine 6-phosphate(2-) [cytosol] + Pyruvate [cytosol]
   Genes: K5I_RS0102970 and unknown genes

5. R acetoin diffusion
   (R)-Acetoin [extracellular space] <-> (R)-Acetoin [cytosol]

6. acetate transporter
   Acetate [extracellular space] <-> Acetate [cytosol]

7. adenine transport in via proton symport
   Adenine [extracellular space] + H+ [extracellular space] -> Adenine [cytosol] + H+ [cytosol]

8. L-alanyl-L-aspartate transport via ABC system
   L-alanyl-L-aspartate [extracellular space] + ATP [cytosol] + H2O [cytosol] -> ADP [cytosol] + L-alanyl-L-aspartate [cytosol] + H+ [cytosol] + phosphate [cytosol]
   Genes: K5I_RS0101045 or K5I_RS0101035 or K5I_RS0101040 or K5I_RS0101025

9. L-alanyl-L-glutamine transport via ABC system
   L-alanyl-L-glutamine [extracellular space] + ATP [cytosol] + H2O [cytosol] -> ADP [cytosol] + L-alanyl-L-glutamine [cytosol] + H+ [cytosol] + phosphate [cytosol]
   Genes: K5I_RS0101045 or K5I_RS0101035 or K5I_RS0101040 or K5I_RS0101025

10. L-alanyl-L-glutamate transport via ABC system
   L-alanyl-L-glutamate [extracellular space] + ATP [cytosol] + H2O [cytosol] -> ADP [cytosol] + L-alanyl-L-glutamate [cytosol] + H+ [cytosol] + phosphate [cytosol]
   Genes: K5I_RS0101045 or K5I_RS0101035 or K5I_RS0101040 or K5I_RS0101025

11. L-alanylglycine transport via ABC system
   L-alanylglycine [extracellular space] + ATP [cytosol] + H2O [cytosol] -> ADP [cytosol] + L-alanylglycine [cytosol] + H+ [cytosol] + phosphate [cytosol]
   Genes: K5I_RS0101045 or K5I_RS0101035 or K5I_RS0101040 or K5I_RS0101025

12. L-alanyl-L-histidine transport via ABC system
   L-alanyl-L-histidine [extracellular space] + ATP [cytosol] + H2O [cytosol] -> ADP [cytosol] + L-alanyl-L-histidine [cytosol] + H+ [cytosol] + phosphate [cytosol]
   Genes: K5I_RS0101045 or K5I_RS0101035 or K5I_RS0101040 or K5I_RS0101025

13. L-alanyl-L-leucine transport via ABC system
   L-alanyl-L-leucine [extracellular space] + ATP [cytosol] + H2O [cytosol] -> ADP [cytosol] + L-alanyl-L-leucine [cytosol] + H+ [cytosol] + phosphate [cytosol]
   Genes: K5I_RS0101045 or K5I_RS0101035 or K5I_RS0101040 or K5I_RS0101025

14. L-alanyl-L-threonine transport via ABC system
   L-alanyl-L-threonine [extracellular space] + ATP [cytosol] + H2O [cytosol] -> ADP [cytosol] + L-alanyl-L-threonine [cytosol] + H+ [cytosol] + phosphate [cytosol]
   Genes: K5I_RS0101045 or K5I_RS0101035 or K5I_RS0101040 or K5I_RS0101025

15. L-Alanine Reversible Transport via Proton Symport
   L-alanine [extracellular space] + H+ [extracellular space] <-> L-alanine [cytosol] + H+ [cytosol]

16. arbutin transport via PEP:Pyr PTS
   Arbutin [extracellular space] + Phosphoenolpyruvate [cytosol] -> Arbutin 6-phosphate [cytosol] + Pyruvate [cytosol]
   Genes: K5I_RS0104270 and unknown gene and K5I_RS0104270 and K5I_RS0104270 and K5I_RS0102970

17. L-arabinose transport via ABC system, EC 3.6.3.17
   L-arabinose [extracellular space] + ATP [cytosol] + H2O [cytosol] -> ADP [cytosol] + L-arabinose [cytosol] + H+ [cytosol] + phosphate [cytosol]
   Genes: (K5I_RS0103840 and K5I_RS0103835 and K5I_RS0103845) or (K5I_RS0106815 or K5I_RS0103855)

18. L-arganine reversible transport via proton symport
   L-arginine [extracellular space] + H+ [extracellular space] <-> L-arginine [cytosol] + H+ [cytosol]

19. arsenobetaine transport in via ABC system
   Arsenobetaine [extracellular space] + ATP [cytosol] + H2O [cytosol] -> ADP [cytosol] + Arsenobetaine [cytosol] + H+ [cytosol] + phosphate [cytosol]
   Genes: K5I_RS0104700 and K5I_RS0104705 and K5I_RS0104700

20. L-aspartate reversible transport via proton symport
   L-aspartate [extracellular space] + H+ [extracellular space] <-> L-aspartate [cytosol] + H+ [cytosol]

21. Biotin transport via ABC system
   ATP [cytosol] + Biotin [extracellular space] + H2O [cytosol] -> ADP [cytosol] + Biotin [cytosol] + H+ [cytosol] + phosphate [cytosol]
   Genes: K5I_RS0107930

22. butanesulfonate transport via ABC system
   ATP [cytosol] + butanesulfonate [extracellular space] + H2O [cytosol] -> ADP [cytosol] + butanesulfonate [cytosol] + H+ [cytosol] + phosphate [cytosol]
   Genes: unknown genes and K5I_RS0102875

23. Benzamide transport via proton symport
   Benzamide [extracellular space] + H+ [extracellular space] <-> Benzamide [cytosol] + H+ [cytosol]

24. beta-glucuronidase reaction product export Benzoate
   benzoate [cytosol] -> benzoate [extracellular space]

25. Calcium transport via proton antiport, irreversible
   calcium(2+) [extracellular space] + H+ [cytosol] -> calcium(2+) [cytosol] + H+ [extracellular space]

26. cadmium transport out via ABC system, EC 3.6.3.3, 3.6.3.46
   ATP [cytosol] + Cadmium [cytosol] + H2O [cytosol] -> ADP [cytosol] + Cadmium [extracellular space] + H+ [cytosol] + phosphate [cytosol]
   Genes: K5I_RS0108885

27. cellobiose transport via PEPPyr PTS
   cellobiose [extracellular space] + Phosphoenolpyruvate [cytosol] -> 6-Phospho-beta-D-glucosyl-(1,4)-D-glucose [cytosol] + Pyruvate [cytosol]
   Genes: (K5I_RS0106940 and K5I_RS0106950) or K5I_RS0106960

28. L-cysteinylglycine transport via ABC system
   ATP [cytosol] + L-cysteinylglycine [extracellular space] + H2O [cytosol] -> ADP [cytosol] + L-cysteinylglycine [cytosol] + H+ [cytosol] + phosphate [cytosol]
   Genes: K5I_RS0101045 or K5I_RS0101035 or K5I_RS0101040 or K5I_RS0101025

29. choline transport via ABC system
   ATP [cytosol] + Choline [extracellular space] + H2O [cytosol] -> ADP [cytosol] + Choline [cytosol] + H+ [cytosol] + phosphate [cytosol]
   Genes: K5I_RS0109165 and K5I_RS0109160 and K5I_RS0109170 and K5I_RS0109155

30. Choline ABC transport
   ATP [cytosol] + Choline sulfate [extracellular space] + H2O [cytosol] -> ADP [cytosol] + Choline sulfate [cytosol] + H+ [cytosol] + phosphate [cytosol]
   Genes: K5I_RS0109160 and K5I_RS0109165 and K5I_RS0109155 and K5I_RS0109170

31. citrate transport in via proton symport
   Citrate [extracellular space] + H+ [extracellular space] -> Citrate [cytosol] + H+ [cytosol]
   Genes: I6L88_RS04290

32. CO2 Transporter via Diffusion
   CO2 [extracellular space] <-> CO2 [cytosol]

33. cobalt transport in/out via permease (no H+)
   Co2+ [cytosol] <-> Co2+ [extracellular space]
   Genes: K5I_RS0108060

34. L-carnitine transport via ABC system
   ATP [cytosol] + L-Carnitine [extracellular space] + H2O [cytosol] -> ADP [cytosol] + L-Carnitine [cytosol] + H+ [cytosol] + phosphate [cytosol]
   Genes: K5I_RS0109160 and K5I_RS0109165 and K5I_RS0109170 and K5I_RS0109155

35. Crotono-betaine ABC transport
   ATP [cytosol] + crotonobetaine [extracellular space] + H2O [cytosol] -> ADP [cytosol] + crotonobetaine [cytosol] + H+ [cytosol] + phosphate [cytosol]
   Genes: K5I_RS0104700 and K5I_RS0104705 and K5I_RS0104700

36. L-cysteine transport via ABC system, EC 3.6.3.21
   ATP [cytosol] + L-cysteine [extracellular space] + H2O [cytosol] -> ADP [cytosol] + L-cysteine [cytosol] + H+ [cytosol] + phosphate [cytosol]
   Genes: K5I_RS0108345 or K5I_RS0101975

37. diacetyl transport out via proton antiport
   Diacetyl [cytosol] + H+ [extracellular space] -> Diacetyl [extracellular space] + H+ [cytosol]

38. Gemcitabine (2,2-difluorodeoxycytidine) Purine nucleoside ABC transporter
   ATP [cytosol] + Gemcitabine [extracellular space] + H2O [cytosol] -> ADP [cytosol] + Gemcitabine [cytosol] + H+ [cytosol] + phosphate [cytosol]
   Genes: 1074108.3.926_25.peg or 1074108.3.927_24.peg or 1074108.3.928_23.peg or 1074108.3.929_22.peg

39. 2,2-Difluorodeoxyuridine export
   2,2-Difluorodeoxyuridine [cytosol] -> 2,2-Difluorodeoxyuridine [extracellular space]
   Genes: 1074108.3.926_25.peg or 1074108.3.927_24.peg or 1074108.3.928_23.peg or 1074108.3.929_22.peg

40. ethanesulfonate transport via ABC system
   ATP [cytosol] + ethanesulfonate [extracellular space] + H2O [cytosol] -> ADP [cytosol] + ethanesulfonate [cytosol] + H+ [cytosol] + phosphate [cytosol]
   Genes: K5I_RS0102875 and unknown genes

41. ethanol reversible transport via proton symport
   Ethanol [extracellular space] + H+ [extracellular space] <-> Ethanol [cytosol] + H+ [cytosol]

42. iron (II) transport via ABC system
   ATP [cytosol] + Fe2+ [extracellular space] + H2O [cytosol] -> ADP [cytosol] + Fe2+ [cytosol] + H+ [cytosol] + phosphate [cytosol]
   Genes: WP_019323122.1 or K5I_RS0102495

43. iron (III) transport via ABC system, EC 3.6.3.30
   ATP [cytosol] + Fe3+ [extracellular space] + H2O [cytosol] -> ADP [cytosol] + Fe3+ [cytosol] + H+ [cytosol] + phosphate [cytosol]

44. Ferrichrome transport via ABC module
   ATP [cytosol] + Ferrichrome [extracellular space] + H2O [cytosol] -> ADP [cytosol] + Ferrichrome [cytosol] + H+ [cytosol] + phosphate [cytosol]
   Genes: unknown genes and K5I_RS0104350 and unknown gene

45. iron (III) dicitrate transport via ABC system
   ATP [cytosol] + 2 Citrate [extracellular space] + Fe3+ [extracellular space] + H2O [cytosol] -> ADP [cytosol] + 2 Citrate [cytosol] + Fe3+ [cytosol] + H+ [cytosol] + phosphate [cytosol]
   Genes: K5I_RS0104345

46. Folate transport via ECF transporter
   ATP [cytosol] + Folate [extracellular space] + H2O [cytosol] -> ADP [cytosol] + Folate [cytosol] + H+ [cytosol] + phosphate [cytosol]

47. formate transport via diffusion
   Formate [extracellular space] <-> Formate [cytosol]

48. D-fructose transport via PEP:Pyr PTS
   D-Fructose [extracellular space] + Phosphoenolpyruvate [cytosol] -> D-Fructose 1-phosphate [cytosol] + Pyruvate [cytosol]
   Genes: K5I_RS0103795 and K5I_RS0103795 and unknown gene and K5I_RS0103795 and K5I_RS0102970

49. Transport of D-Fructose via Uniport
   D-Fructose [extracellular space] <-> D-Fructose [cytosol]

50. Galactitol transport via PEP:Pyr PTS
   galactitol [extracellular space] + Phosphoenolpyruvate [cytosol] -> Galactitol 1-phosphate [cytosol] + Pyruvate [cytosol]
   Genes: unknown genes and K5I_RS0102970 and unknown gene

51. D-galactose transport via ABC system, EC 3.6.3.17
   ATP [cytosol] + D-Galactose [extracellular space] + H2O [cytosol] -> ADP [cytosol] + D-Galactose [cytosol] + H+ [cytosol] + phosphate [cytosol]

52. D-glucosamine transport via PEP:Pyr PTS
   D-Glucosamine [extracellular space] + Phosphoenolpyruvate [cytosol] -> D-Glucosamine 6-phosphate [cytosol] + Pyruvate [cytosol]
   Genes: unknown gene and K5I_RS0102970

53. gbbtn[c] ABC transport
   ATP [cytosol] + gamma-butyrobetaine [extracellular space] + H2O [cytosol] -> ADP [cytosol] + gamma-butyrobetaine [cytosol] + H+ [cytosol] + phosphate [cytosol]
   Genes: K5I_RS0104700 and K5I_RS0104705 and K5I_RS0104700

54. D-glucose transport via ABC system, EC 3.6.3.17
   ATP [cytosol] + D-glucose [extracellular space] + H2O [cytosol] -> ADP [cytosol] + D-glucose [cytosol] + H+ [cytosol] + phosphate [cytosol]
   Genes: (K5I_RS0103845 and K5I_RS0103835 and K5I_RS0103840) or (K5I_RS0106815 or K5I_RS0103855)

55. D-glucose transport via PEP:Pyr PTS
   D-glucose [extracellular space] + Phosphoenolpyruvate [cytosol] -> D-Glucose 6-phosphate [cytosol] + Pyruvate [cytosol]
   Genes: unknown genes and K5I_RS0102970 and unknown genes or (K5I_RS0108835 and K5I_RS0108835)

56. L-glutamine transport via ABC system, EC 3.6.3.21
   ATP [cytosol] + L-glutamine [extracellular space] + H2O [cytosol] -> ADP [cytosol] + L-glutamine [cytosol] + H+ [cytosol] + phosphate [cytosol]
   Genes: K5I_RS0103505 and (K5I_RS0103500 or K5I_RS0102485) and (K5I_RS0104075 or K5I_RS0103505 or K5I_RS0104070)

57. L-glutamate transport via proton symport, reversible
   L-glutamate [extracellular space] + H+ [extracellular space] <-> L-glutamate [cytosol] + H+ [cytosol]

58. Glycyl-L-asparagine transport via ABC system
   ATP [cytosol] + Glycyl-L-asparagine [extracellular space] + H2O [cytosol] -> ADP [cytosol] + Glycyl-L-asparagine [cytosol] + H+ [cytosol] + phosphate [cytosol]
   Genes: K5I_RS0101045 or K5I_RS0101035 or K5I_RS0101040 or K5I_RS0101025

59. Glycyl-L-aspartate transport via ABC system
   ATP [cytosol] + Glycyl-L-aspartate [extracellular space] + H2O [cytosol] -> ADP [cytosol] + Glycyl-L-aspartate [cytosol] + H+ [cytosol] + phosphate [cytosol]
   Genes: K5I_RS0101045 or K5I_RS0101035 or K5I_RS0101040 or K5I_RS0101025

60. Glycine betaine transport via ABC system
   ATP [cytosol] + glycine betaine [extracellular space] + H2O [cytosol] -> ADP [cytosol] + glycine betaine [cytosol] + H+ [cytosol] + phosphate [cytosol]
   Genes: (K5I_RS0104705 and K5I_RS0104700 and K5I_RS0104700) or K5I_RS0104870 or K5I_RS0104865 or K5I_RS0104705

61. Gly-Cys ABC transporter
   ATP [cytosol] + Gly-Cys [extracellular space] + H2O [cytosol] -> ADP [cytosol] + Gly-Cys [cytosol] + H+ [cytosol] + phosphate [cytosol]
   Genes: K5I_RS0101045 or K5I_RS0101035 or K5I_RS0101040 or K5I_RS0101025

62. Glycyl-L-glutamine transport via ABC system
   ATP [cytosol] + Glycyl-L-glutamine [extracellular space] + H2O [cytosol] -> ADP [cytosol] + Glycyl-L-glutamine [cytosol] + H+ [cytosol] + phosphate [cytosol]
   Genes: K5I_RS0101045 or K5I_RS0101035 or K5I_RS0101040 or K5I_RS0101025

63. Glycyl-L-glutamate transport via ABC system
   ATP [cytosol] + Glycyl-L-glutamate [extracellular space] + H2O [cytosol] -> ADP [cytosol] + Glycyl-L-glutamate [cytosol] + H+ [cytosol] + phosphate [cytosol]
   Genes: K5I_RS0101045 or K5I_RS0101035 or K5I_RS0101040 or K5I_RS0101025

64. Transport of Glycylleucine by the Apical Pept1 Amino Acid Transporters
   Glycylleucine [extracellular space] + H+ [extracellular space] -> Glycylleucine [cytosol] + H+ [cytosol]
   Genes: K5I_RS0101045 or K5I_RS0101035 or K5I_RS0101040 or K5I_RS0101025

65. Glycyl-L-methionine transport via ABC system
   ATP [cytosol] + Glycyl-L-methionine [extracellular space] + H2O [cytosol] -> ADP [cytosol] + Glycyl-L-methionine [cytosol] + H+ [cytosol] + phosphate [cytosol]
   Genes: K5I_RS0101045 or K5I_RS0101035 or K5I_RS0101040 or K5I_RS0101025

66. Glycyl-L-phenylalanine transport via ABC system
   ATP [cytosol] + Glycylphenylalanine [extracellular space] + H2O [cytosol] -> ADP [cytosol] + Glycylphenylalanine [cytosol] + H+ [cytosol] + phosphate [cytosol]
   Genes: K5I_RS0101045 or K5I_RS0101035 or K5I_RS0101040 or K5I_RS0101025

67. Glycyl-L-proline transport via ABC system
   ATP [cytosol] + Glycylproline [extracellular space] + H2O [cytosol] -> ADP [cytosol] + Glycylproline [cytosol] + H+ [cytosol] + phosphate [cytosol]
   Genes: K5I_RS0101045 or K5I_RS0101035 or K5I_RS0101040 or K5I_RS0101025

68. Glycyl-L-tyrosine transport via ABC system
   ATP [cytosol] + Glycyl-L-tyrosine [extracellular space] + H2O [cytosol] -> ADP [cytosol] + Glycyl-L-tyrosine [cytosol] + H+ [cytosol] + phosphate [cytosol]
   Genes: K5I_RS0101045 or K5I_RS0101035 or K5I_RS0101040 or K5I_RS0101025

69. guanine transport in via proton symport
   Guanine [extracellular space] + H+ [extracellular space] -> Guanine [cytosol] + H+ [cytosol]

70. H2O Transport via Diffusion
   H2O [extracellular space] <-> H2O [cytosol]

71. Heme transport via ABC system, EC 3.6.3.41
   ATP [cytosol] + H2O [cytosol] + Protoheme [extracellular space] -> ADP [cytosol] + H+ [cytosol] + Protoheme [cytosol] + phosphate [cytosol]

72. hexanesulfonate transport via ABC system
   ATP [cytosol] + H2O [cytosol] + hexanesulfonate [extracellular space] -> ADP [cytosol] + H+ [cytosol] + hexanesulfonate [cytosol] + phosphate [cytosol]
   Genes: unknown genes and K5I_RS0102875

73. Mercury (Hg+2) ABC transporter
   ATP [cytosol] + H2O [cytosol] + Hg2+ [cytosol] -> ADP [cytosol] + H+ [cytosol] + Hg2+ [extracellular space] + phosphate [cytosol]
   Genes: K5I_RS0108885

74. L-histidine reversible transport via proton symport
   H+ [extracellular space] + L-histidine [extracellular space] <-> H+ [cytosol] + L-histidine [cytosol]

75. L-isoleucine transport via ABC system
   ATP [cytosol] + H2O [cytosol] + L-isoleucine [extracellular space] -> ADP [cytosol] + H+ [cytosol] + L-isoleucine [cytosol] + phosphate [cytosol]
   Genes: K5I_RS0107270 or K5I_RS0107280 or K5I_RS0107275 or K5I_RS0107285

76. Inulin import through ABC transport system
   ATP [cytosol] + H2O [cytosol] + Chicory inulin [extracellular space] -> ADP [cytosol] + H+ [cytosol] + Chicory inulin [cytosol] + phosphate [cytosol]

77. isethionate transport via ABC system
   ATP [cytosol] + H2O [cytosol] + Isethionic acid [extracellular space] -> ADP [cytosol] + H+ [cytosol] + Isethionic acid [cytosol] + phosphate [cytosol]
   Genes: K5I_RS0102875 and unknown genes

78. Lactose transport via PEP:Pyr PTS, EC 2.8.3.1
   Lactose [extracellular space] + Phosphoenolpyruvate [cytosol] -> Lactose 6-phosphate [cytosol] + Pyruvate [cytosol]
   Genes: K5I_RS0106445 or K5I_RS0106450 or K5I_RS0106445

79. L-cysteate transport via ABC system
   L-cysteate(1-) [extracellular space] + ATP [cytosol] + H2O [cytosol] -> L-cysteate(1-) [cytosol] + ADP [cytosol] + H+ [cytosol] + phosphate [cytosol]
   Genes: unknown genes and K5I_RS0102875

80. L-leucine transport via ABC system
   ATP [cytosol] + H2O [cytosol] + L-leucine [extracellular space] -> ADP [cytosol] + H+ [cytosol] + L-leucine [cytosol] + phosphate [cytosol]
   Genes: K5I_RS0107270 or K5I_RS0107280 or K5I_RS0107275 or K5I_RS0107285 or K5I_RS0107290

81. L-lysine reversible transport via proton symport
   H+ [extracellular space] + L-lysine [extracellular space] <-> H+ [cytosol] + L-lysine [cytosol]

82. L-Lactate Reversible Transport via Proton Symport
   H+ [extracellular space] + L-lactate [extracellular space] <-> H+ [cytosol] + L-lactate [cytosol]

83. maltohexaose transport via ABC system
   ATP [cytosol] + H2O [cytosol] + Maltohexaose [extracellular space] -> ADP [cytosol] + H+ [cytosol] + Maltohexaose [cytosol] + phosphate [cytosol]
   Genes: K5I_RS0106805 or K5I_RS0106810 or K5I_RS0106800

84. Maltotriose transport via ABC system, EC 3.6.3
   ATP [cytosol] + H2O [cytosol] + maltotriose [extracellular space] -> ADP [cytosol] + H+ [cytosol] + maltotriose [cytosol] + phosphate [cytosol]
   Genes: K5I_RS0106810 and K5I_RS0106800 and K5I_RS0106805 and unknown gene

85. maltose transport via ABC system, EC 3.6.3.19
   ATP [cytosol] + H2O [cytosol] + Maltose [extracellular space] -> ADP [cytosol] + H+ [cytosol] + Maltose [cytosol] + phosphate [cytosol]
   Genes: (K5I_RS0103845 and K5I_RS0103835 and K5I_RS0103840) or (K5I_RS0106815 or K5I_RS0103855) or (K5I_RS0106810 and K5I_RS0106800 and K5I_RS0106805)

86. maltose transport via PEP:Pyr PTS
   Maltose [extracellular space] + Phosphoenolpyruvate [cytosol] -> Maltose 6-phosphate [cytosol] + Pyruvate [cytosol]
   Genes: unknown gene and K5I_RS0108835 and K5I_RS0102970 and K5I_RS0108835

87. mannotriose transport via ABC transporter
   ATP [cytosol] + H2O [cytosol] + mannotriose (beta-1,4) [extracellular space] -> ADP [cytosol] + H+ [cytosol] + mannotriose (beta-1,4) [cytosol] + phosphate [cytosol]

88. mannose transport via ABC transporter
   ATP [cytosol] + H2O [cytosol] + D-Mannose [extracellular space] -> ADP [cytosol] + H+ [cytosol] + D-Mannose [cytosol] + phosphate [cytosol]

89. D-mannose transport via PEP:Pyr PTS
   D-Mannose [extracellular space] + Phosphoenolpyruvate [cytosol] -> D-Mannose 6-phosphate [cytosol] + Pyruvate [cytosol]
   Genes: (K5I_RS0100450 or K5I_RS0108160) and unknown gene and K5I_RS0108160 and unknown gene and K5I_RS0102970

90. melibiose transport via ABC system (import)
   ATP [cytosol] + H2O [cytosol] + Melibiose [extracellular space] -> ADP [cytosol] + H+ [cytosol] + Melibiose [cytosol] + phosphate [cytosol]

91. L-methionyl-L-alanine transport via ABC system
   ATP [cytosol] + H2O [cytosol] + L-methionyl-L-alanine [extracellular space] -> ADP [cytosol] + H+ [cytosol] + L-methionyl-L-alanine [cytosol] + phosphate [cytosol]
   Genes: K5I_RS0101045 or K5I_RS0101035 or K5I_RS0101040 or K5I_RS0101025

92. D-methionine transport via ABC system
   ATP [cytosol] + H2O [cytosol] + D-Methionine [extracellular space] -> ADP [cytosol] + H+ [cytosol] + D-Methionine [cytosol] + phosphate [cytosol]
   Genes: K5I_RS0108340 and unknown gene and K5I_RS0108325

93. L-methionine S-oxide transport via ABC system
   ATP [cytosol] + H2O [cytosol] + L-Methionine Sulfoxide [extracellular space] -> ADP [cytosol] + H+ [cytosol] + L-Methionine Sulfoxide [cytosol] + phosphate [cytosol]
   Genes: K5I_RS0108325 and K5I_RS0108340 and unknown gene

94. L-methionine R-oxide transport via ABC system
   ATP [cytosol] + H2O [cytosol] + L-methionine-R-sulfoxide [extracellular space] -> ADP [cytosol] + H+ [cytosol] + L-methionine-R-sulfoxide [cytosol] + phosphate [cytosol]
   Genes: K5I_RS0108340 and unknown gene and K5I_RS0108325

95. L-methionine transport via ABC system
   ATP [cytosol] + H2O [cytosol] + L-methionine [extracellular space] -> ADP [cytosol] + H+ [cytosol] + L-methionine [cytosol] + phosphate [cytosol]
   Genes: K5I_RS0108325 and K5I_RS0108340 and unknown gene

96. Menaquinone secretion (menaquinone 7)
   Menaquinone 7 [extracellular space] -> Menaquinone 7 [cytosol]

97. mannitol transport via PEP:Pyr PTS
   D-Mannitol [extracellular space] + Phosphoenolpyruvate [cytosol] -> D-Mannitol 1-phosphate [cytosol] + Pyruvate [cytosol]
   Genes: K5I_RS0105250 and K5I_RS0105260 and unknown gene and K5I_RS0105260 and K5I_RS0102970

98. manganese transport via ABC system, EC 3.6.3.35
   ATP [cytosol] + H2O [cytosol] + Mn2+ [extracellular space] -> ADP [cytosol] + H+ [cytosol] + Mn2+ [cytosol] + phosphate [cytosol]
   Genes: K5I_RS0100790 and K5I_RS0100795 and unknown gene and K5I_RS0100785

99. manganese transport in via proton symport
   H+ [extracellular space] + Mn2+ [extracellular space] -> H+ [cytosol] + Mn2+ [cytosol]
   Genes: K5I_RS0103345

100. MOPS transport via ABC system
   ATP [cytosol] + H2O [cytosol] + 3-(n-Morpholino)Propanesulfonic Acid [extracellular space] -> ADP [cytosol] + H+ [cytosol] + 3-(n-Morpholino)Propanesulfonic Acid [cytosol] + phosphate [cytosol]
   Genes: unknown genes and K5I_RS0102875

101. methanesulfonate transport via ABC system (periplasm)
   ATP [cytosol] + H2O [cytosol] + methanesulfonate [extracellular space] -> ADP [cytosol] + H+ [cytosol] + methanesulfonate [cytosol] + phosphate [cytosol]
   Genes: K5I_RS0102875 and unknown genes

102. Nicotinamide transport by proton symport reversible
   H+ [cytosol] + Nicotinamide [cytosol] <-> H+ [extracellular space] + Nicotinamide [extracellular space]

103. Transport of Ammonium ion, EC 3.2.1.18
   Ammonium [extracellular space] <-> Ammonium [cytosol]

104. NMN permease
   NMN [extracellular space] -> NMN [cytosol]
   Genes: K5I_RS0104125

105. O2 transport in via diffusion
   O2 [extracellular space] -> O2 [cytosol]

106. Lead (Pb+2) ABC transporter
   ATP [cytosol] + H2O [cytosol] + Lead [cytosol] -> ADP [cytosol] + H+ [cytosol] + Lead [extracellular space] + phosphate [cytosol]
   Genes: K5I_RS0108885

107. L-phenylalanine reversible transport via proton symport
   H+ [extracellular space] + L-phenylalanine [extracellular space] <-> H+ [cytosol] + L-phenylalanine [cytosol]

108. phosphate transport via ABC system, EC 3.6.3.27
   ATP [cytosol] + H2O [cytosol] + phosphate [extracellular space] -> ADP [cytosol] + H+ [cytosol] + 2 phosphate [cytosol]
   Genes: K5I_RS0105055 and K5I_RS0105050 and (K5I_RS0105035 or K5I_RS0105040) and K5I_RS0105045

109. Pantothenate transport via ECF transporter
   ATP [cytosol] + H2O [cytosol] + (R)-Pantothenate [extracellular space] -> ADP [cytosol] + H+ [cytosol] + phosphate [cytosol] + (R)-Pantothenate [cytosol]

110. Pantothenate reversible transport via proton symport
   H+ [extracellular space] + (R)-Pantothenate [extracellular space] <-> H+ [cytosol] + (R)-Pantothenate [cytosol]

111. L-proline transport via ABC system
   ATP [cytosol] + H2O [cytosol] + L-proline [extracellular space] -> ADP [cytosol] + H+ [cytosol] + phosphate [cytosol] + L-proline [cytosol]
   Genes: K5I_RS0104870 or K5I_RS0104865

112. Putrescine-ABC transport, EC 3.6.3.31
   ATP [cytosol] + H2O [cytosol] + Putrescine [extracellular space] -> ADP [cytosol] + H+ [cytosol] + phosphate [cytosol] + Putrescine [cytosol]
   Genes: unknown gene and K5I_RS0104260 and unknown gene and K5I_RS0104250 and K5I_RS0104245 and K5I_RS0104255 and unknown gene

113. Pyridoxamine transport via ECF transporter
   ATP [cytosol] + H2O [cytosol] + Pyridoxamine [extracellular space] -> ADP [cytosol] + H+ [cytosol] + phosphate [cytosol] + Pyridoxamine [cytosol]

114. raffinose transport via ABC system (import)
   ATP [cytosol] + H2O [cytosol] + Raffinose [extracellular space] -> ADP [cytosol] + H+ [cytosol] + phosphate [cytosol] + Raffinose [cytosol]

115. riboflavin transport in via proton symport reversible
   H+ [extracellular space] + Riboflavin [extracellular space] <-> H+ [cytosol] + Riboflavin [cytosol]
   Genes: K5I_RS0107445

116. salicin transport via PEP:Pyr PTS
   Phosphoenolpyruvate [cytosol] + Salicin [extracellular space] -> Pyruvate [cytosol] + Salicin 6-phosphate [cytosol]
   Genes: K5I_RS0104270 and K5I_RS0104270 and K5I_RS0102970 and K5I_RS0104270 and unknown gene

117. D sorbitol transport via PEPPyr PTS
   Phosphoenolpyruvate [cytosol] + D-glucitol [extracellular space] -> Pyruvate [cytosol] + D-Sorbitol 6-phosphate [cytosol]
   Genes: K5I_RS0102970 and K5I_RS0101295 and unknown gene and K5I_RS0101300 and K5I_RS0101290

118. D sorbitol transport in via proton symport
   H+ [extracellular space] + D-glucitol [extracellular space] <-> H+ [cytosol] + D-glucitol [cytosol]

119. L-serine reversible transport via proton symport
   H+ [extracellular space] + L-serine [extracellular space] <-> H+ [cytosol] + L-serine [cytosol]

120. sulfate transport in via proton symport
   H+ [extracellular space] + sulfate [extracellular space] <-> H+ [cytosol] + sulfate [cytosol]

121. spermidine transport via ABC system, EC 3.6.3.31
   ATP [cytosol] + H2O [cytosol] + Spermidine [extracellular space] -> ADP [cytosol] + H+ [cytosol] + phosphate [cytosol] + Spermidine [cytosol]
   Genes: unknown genes and K5I_RS0104260 and K5I_RS0104250 and K5I_RS0104245 and K5I_RS0104255 and unknown gene

122. stachyose transport via ABC system (import)
   ATP [cytosol] + H2O [cytosol] + Stachyose [extracellular space] -> ADP [cytosol] + H+ [cytosol] + phosphate [cytosol] + Stachyose [cytosol]

123. Succinate transport via diffusion
   Succinate [cytosol] <-> Succinate [extracellular space]

124. sucrose transport via PEP:Pyr PTS, EC 2.7.1.69
   Phosphoenolpyruvate [cytosol] + Sucrose [extracellular space] -> Pyruvate [cytosol] + Sucrose 6-phosphate [cytosol]
   Genes: K5I_RS0102970 and K5I_RS0108005 and unknown gene and K5I_RS0108005

125. sulfoacetate transport via ABC system
   ATP [cytosol] + H2O [cytosol] + sulfoacetate [extracellular space] -> ADP [cytosol] + H+ [cytosol] + phosphate [cytosol] + sulfoacetate [cytosol]
   Genes: K5I_RS0102875 and unknown genes

126. taurine transport via ABC system, EC 3.6.3.36
   ATP [cytosol] + H2O [cytosol] + Taurine [extracellular space] -> ADP [cytosol] + H+ [cytosol] + phosphate [cytosol] + Taurine [cytosol]
   Genes: K5I_RS0102875 and unknown genes

127. Thiamine Transport in via Proton Antiport
   H+ [cytosol] + Thiamin [extracellular space] <-> H+ [extracellular space] + Thiamin [cytosol]

128. L-threonine reversible transport via proton symport
   H+ [extracellular space] + L-threonine [extracellular space] <-> H+ [cytosol] + L-threonine [cytosol]

129. trehalose transport via PEP:Pyr PTS, EC 2.7.1.69
   Phosphoenolpyruvate [cytosol] + Trehalose [extracellular space] -> Pyruvate [cytosol] + alpha,alpha-Trehalose 6-phosphate [cytosol]
   Genes: K5I_RS0108805 and K5I_RS0102970 and unknown gene and K5I_RS0108805

130. L-tryptophan reversible transport via proton symport
   H+ [extracellular space] + L-tryptophan [extracellular space] <-> H+ [cytosol] + L-tryptophan [cytosol]

131. uracil transport in via proton symport reversible
   H+ [extracellular space] + uracil [extracellular space] <-> H+ [cytosol] + uracil [cytosol]
   Genes: WP_002285852.1 or K5I_RS0103725

132. L-valine transport via ABC system
   ATP [cytosol] + H2O [cytosol] + L-valine [extracellular space] -> ADP [cytosol] + H+ [cytosol] + phosphate [cytosol] + L-valine [cytosol]
   Genes: K5I_RS0107270 or K5I_RS0107280 or K5I_RS0107275 or K5I_RS0107285

133. D-xylitol transport via ABC system
   ATP [cytosol] + H2O [cytosol] + xylitol [extracellular space] -> ADP [cytosol] + H+ [cytosol] + phosphate [cytosol] + xylitol [cytosol]

134. zinc transport via ABC system, EC 3.6.3.5
   ATP [cytosol] + H2O [cytosol] + Zinc [extracellular space] -> ADP [cytosol] + H+ [cytosol] + phosphate [cytosol] + Zinc [cytosol]
   Genes: K5I_RS0108575 and unknown gene and (K5I_RS0101865 or K5I_RS0108580)

135. Major Facilitator(MFS) TCDB:2.A.1.14.6
   Chloride [extracellular space] <-> Chloride [cytosol]
   Genes: K5I_RS0105720 or K5I_RS0105725

136. 7-Aminoclonazepam transport, reversible, hypothetical reaction
   7-Aminoclonazepam [extracellular space] <-> 7-Aminoclonazepam [cytosol]

137. 7-Amino Nitrozepam transport, reversible, hypothetical reaction
   7-Amino Nitrozepam [extracellular space] <-> 7-Amino Nitrozepam [cytosol]

138. Chloramphenicol transport, reversible, hypothetical reaction
   Chloramphenicol [extracellular space] <-> Chloramphenicol [cytosol]

139. Clonazepam transport, reversible, hypothetical reaction
   Clonazepam [extracellular space] <-> Clonazepam [cytosol]

140. Nitrosochloramphenicol transport, reversible, hypothetical reaction
   Nitrosochloramphenicol [extracellular space] <-> Nitrosochloramphenicol [cytosol]

141. Nitrazepam transport, reversible, hypothetical reaction
   Nitrazepam, Benzalin, Neozepam [extracellular space] <-> Nitrazepam, Benzalin, Neozepam [cytosol]

142. Copper transport via ABC system, EC 3.6.3.4
   ATP [cytosol] + Cu2+ [extracellular space] + H2O [cytosol] -> ADP [cytosol] + Cu2+ [cytosol] + H+ [cytosol] + phosphate [cytosol]
   Genes: K5I_RS0108885 or WP_019323085.1 or K5I_RS0101845

143. Copper export via ATPase, EC 3.6.3, 3.6.3.4
   ATP [cytosol] + Cu2+ [cytosol] + H2O [cytosol] -> ADP [cytosol] + Cu2+ [extracellular space] + H+ [cytosol] + phosphate [cytosol]
   Genes: WP_019323085.1 or K5I_RS0101845 or K5I_RS0108885

144. potassium transport via uniport reversible (facilitated diffusion)
   potassium [extracellular space] <-> potassium [cytosol]

145. potassium proton antiporter irreversible
   H+ [extracellular space] + potassium [cytosol] -> H+ [cytosol] + potassium [extracellular space]
   Genes: K5I_RS0107475 or (K5I_RS0106770 or K5I_RS0106775 or K5I_RS0107470)

146. magnesium transport via ABC system, EC 3.6.3.2
   ATP [cytosol] + H2O [cytosol] + magnesium [extracellular space] -> ADP [cytosol] + H+ [cytosol] + magnesium [cytosol] + phosphate [cytosol]

147. magnesium transport in/out via permease (no H+)
   magnesium [cytosol] <-> magnesium [extracellular space]
   Genes: I6L88_RS00540 or K5I_RS0108060

Genes: K5I_RS0102970, K5I_RS0101045, K5I_RS0101035, K5I_RS0101040, K5I_RS0101025, K5I_RS0104270, K5I_RS0103840, K5I_RS0103835, K5I_RS0103845, K5I_RS0106815, K5I_RS0103855, K5I_RS0104700, K5I_RS0104705, K5I_RS0107930, K5I_RS0102875, K5I_RS0108885, K5I_RS0106940, K5I_RS0106950, K5I_RS0106960, K5I_RS0109165, K5I_RS0109160, K5I_RS0109170, K5I_RS0109155, I6L88_RS04290, K5I_RS0108060, K5I_RS0108345, K5I_RS0101975, WP_019323085.1, K5I_RS0101845, 1074108.3.926_25.peg, 1074108.3.927_24.peg, 1074108.3.928_23.peg, 1074108.3.929_22.peg, WP_019323122.1, K5I_RS0102495, K5I_RS0104350, K5I_RS0104345, K5I_RS0103795, K5I_RS0108835, K5I_RS0103505, K5I_RS0103500, K5I_RS0102485, K5I_RS0104075, K5I_RS0104070, K5I_RS0104870, K5I_RS0104865, K5I_RS0107270, K5I_RS0107280, K5I_RS0107275, K5I_RS0107285, K5I_RS0107475, K5I_RS0106770, K5I_RS0106775, K5I_RS0107470, K5I_RS0106445, K5I_RS0106450, K5I_RS0107290, K5I_RS0106805, K5I_RS0106810, K5I_RS0106800, K5I_RS0100450, K5I_RS0108160, K5I_RS0108340, K5I_RS0108325, I6L88_RS00540, K5I_RS0105250, K5I_RS0105260, K5I_RS0100790, K5I_RS0100795, K5I_RS0100785, K5I_RS0103345, K5I_RS0104125, K5I_RS0105055, K5I_RS0105050, K5I_RS0105035, K5I_RS0105040, K5I_RS0105045, K5I_RS0104260, K5I_RS0104250, K5I_RS0104245, K5I_RS0104255, K5I_RS0107445, K5I_RS0101295, K5I_RS0101300, K5I_RS0101290, K5I_RS0108005, K5I_RS0108805, WP_002285852.1, K5I_RS0103725, K5I_RS0108575, K5I_RS0101865, K5I_RS0108580, K5I_RS0105720, K5I_RS0105725